Organism: Mus musculus
Category: Metabolic

## Summary
A triglyceride (TG, triacylglycerol, TAG, or triacylglyceride) is an ester derived from glycerol and three fatty acids. Triglycerides are the main constituents of body fat in humans and other animals, as well as vegetable fat. They are also present in the blood to enable the bidirectional transference of adipose fat and blood glucose from the liver, and are a major component of human skin oils (Wikipedia). De novo biosynthesis of triglycerides is also known as the phosphatidic acid pathway, and it is mainly associated with the liver and adipose tissue. All membrane-localized enzymes are coloured dark green in the image. First, dihydroxyacetone phosphate (or glycerone phosphate) from glycolysis is used by the cytosolic enzyme glycerol-3-phosphate dehydrogenase [NAD(+)] to synthesize sn-glycerol 3-phosphate. Second, the mitochondrial outer membrane enzyme glycerol-3-phosphate acyltransferase esterifies an acyl-group to the sn-1 position of sn-glycerol 3-phosphate to form 1-acyl-sn-glycerol 3-phosphate (lysophosphatidic acid or LPA). The next three steps are localized to the endoplasmic reticulum membrane. The enzyme 1-acyl-sn-glycerol-3-phosphate acyltransferase converts LPA into phosphatidic acid (1,2-diacyl-sn-glycerol 3-phosphate) by esterifying an acyl-group to the sn-2 position of the glycerol backbone. Next, magnesium-dependent phosphatidate phosphatase catalyzes the conversion of phosphatidic acid into diacylglycerol. Last, the enzyme diacylglycerol O-acyltransferase synthesizes triacylglycerol from diacylglycerol and a fatty acyl-CoA.

## Steps
1. NADH + Dihydroxyacetone phosphate + Hydrogen Ion => NAD + Glycerol 3-phosphate; catalysed by Glycerol-3-phosphate dehydrogenase [NAD(+)], cytoplasmic (Gpd1)
2. Linoleoyl-CoA + Glycerol 3-phosphate => Coenzyme A + LPA(18:2(9Z,12Z)/0:0); catalysed by Glycerol-3-phosphate acyltransferase 1, mitochondrial (Gpam)
3. Transport: LPA(18:2(9Z,12Z)/0:0) [Mitochondrial Outer Membrane] => LPA(18:2(9Z,12Z)/0:0) [Endoplasmic Reticulum Membrane]
4. Linoleoyl-CoA + LPA(18:2(9Z,12Z)/0:0) => Coenzyme A + PA(18:2(9Z,12Z)/18:2(9Z,12Z)); catalysed by 1-acyl-sn-glycerol-3-phosphate acyltransferase beta (Agpat2)
5. Water + PA(18:2(9Z,12Z)/18:2(9Z,12Z)) => DG(18:2(9Z,12Z)/18:2(9Z,12Z)/0:0) + Phosphate; catalysed by Phosphatidate phosphatase LPIN1 (Lpin1)
6. Clupanodonoyl-CoA + DG(18:2(9Z,12Z)/18:2(9Z,12Z)/0:0) => Coenzyme A + TG(18:2(9Z,12Z)/18:2(9Z,12Z)/22:5(7Z,10Z,13Z,16Z,19Z))[iso3]; catalysed by Diacylglycerol O-acyltransferase 1 (Dgat1)

## Linked pathways
Glycolysis via Dihydroxyacetone phosphate

## Proteins
Diacylglycerol O-acyltransferase 1 (Dgat1, Q9Z2A7); Glycerol-3-phosphate acyltransferase 1, mitochondrial (Gpam, Q61586); Phosphatidate phosphatase LPIN1 (Lpin1, Q91ZP3); 1-acyl-sn-glycerol-3-phosphate acyltransferase beta (Agpat2, Q8K3K7); Glycerol-3-phosphate dehydrogenase [NAD(+)], cytoplasmic (Gpd1, P13707)

## Metabolites
Clupanodonoyl-CoA; Coenzyme A; DG(18:2(9Z,12Z)/18:2(9Z,12Z)/0:0); Dihydroxyacetone phosphate; Glycerol 3-phosphate; Hydrogen Ion; LPA(18:2(9Z,12Z)/0:0); Linoleoyl-CoA; NAD; NADH; PA(18:2(9Z,12Z)/18:2(9Z,12Z)); Phosphate; TG(18:2(9Z,12Z)/18:2(9Z,12Z)/22:5(7Z,10Z,13Z,16Z,19Z))[iso3]; Water

Pathway: De Novo Triacylglycerol Biosynthesis TG(18:2(9Z,12Z)/18:2(9Z,12Z)/22:5(7Z,10Z,13Z,16Z,19Z)) (SMP0066643, PW067653)